De Novo Triacylglycerol Biosynthesis TG(20:0/16:0/22:2(13Z,16Z)) (SMP0152608, PW154277)

Organism: Bos taurus
Category: Metabolite Pathway / Metabolic
Propagated by homology from SMP0018923

Reactions among these elements:
1. PA(20:0/16:0) + Water => DG(20:0/16:0/0:0) + Phosphate; enzyme: Phosphatidate phosphatase
2. DG(20:0/16:0/0:0) + Docosadienoyl-CoA => TG(20:0/16:0/22:2(13Z,16Z)) + Coenzyme A; enzyme: Diacylglycerol O-acyltransferase
3. Dihydroxyacetone phosphate + NADH => Glycerol 3-phosphate + NAD; enzyme: Glycerol-3-phosphate dehydrogenase [NAD(+)], cytoplasmic (GPD1)
4. Eicosanoyl-CoA + Glycerol 3-phosphate => Coenzyme A + LysoPA(20:0/0:0); enzyme: Glycerol-3-phosphate acyltransferase (GNPAT)

Proteins:
Glycerol-3-phosphate dehydrogenase [NAD(+)], cytoplasmic (GPD1, Q5EA88)

Metabolites:
Coenzyme A; DG(20:0/16:0/0:0); Dihydroxyacetone phosphate; Docosadienoyl-CoA; Eicosanoyl-CoA; Glycerol 3-phosphate; Hydrogen Ion; LysoPA(20:0/0:0); NAD; NADH; PA(20:0/16:0); Phosphate; TG(20:0/16:0/22:2(13Z,16Z)); Water

Description:
A triglyceride (TG, triacylglycerol, TAG, or triacylglyceride) is an ester derived from glycerol and three fatty acids. Triglycerides are the main constituents of body fat in humans and other animals, as well as vegetable fat. They are also present in the blood to enable the bidirectional transference of adipose fat and blood glucose from the liver, and are a major component of human skin oils. (Wikipedia) De novo biosynthesis of triglycerides is also known as the phosphatidic acid pathway, and it is mainly associated with the liver and adipose tissue. All membrane-localized enzymes are coloured dark green in the image. First, dihydroxyacetone phosphate (or glycerone phosphate) from glycolysis is used by the cytosolic enzyme glycerol-3-phosphate dehydrogenase [NAD(+)] to synthesize sn-glycerol 3-phosphate. Second, the mitochondrial outer membrane enzyme glycerol-3-phosphate acyltransferase esterifies an acyl-group to the sn-1 position of sn-glycerol 3-phosphate to form 1-acyl-sn-glycerol 3-phosphate (lysophosphatidic acid or LPA). The next three steps are localized to the endoplasmic reticulum membrane. The enzyme 1-acyl-sn-glycerol-3-phosphate acyltransferase converts LPA into phosphatidic acid (1,2-diacyl-sn-glycerol 3-phosphate) by esterifying an acyl-group to the sn-2 position of the glycerol backbone. Next, magnesium-dependent phosphatidate phosphatase catalyzes the conversion of phosphatidic acid into diacylglycerol. Last, the enzyme diacylglycerol O-acyltransferase synthesizes triacylglycerol from diacylglycerol and a fatty acyl-CoA.

References:
PMID 16305752, PMID 16276094, PMID 11860120, PMID 19393038, PMID 11827942, PMID 12077321